Cardiolipin Biosynthesis CL(8:0/8:0/a-13:0/i-20:0) (PW351968)

Organism: Mus musculus
Category: Metabolic
Propagated by homology from PW290533

Reactions among these elements:
1. Dihydroxyacetone phosphate + NADH => Glycerol 3-phosphate + NAD; catalyst: Glycerol-3-phosphate dehydrogenase [NAD(+)], cytoplasmic (Gpd1)
2. Octanoyl-CoA + Glycerol 3-phosphate => Coenzyme A + LysoPA(8:0/0:0); catalyst: Glycerol-3-phosphate acyltransferase (Gpam)
3. LysoPA(8:0/0:0) + Octanoyl-CoA => Coenzyme A + PA(8:0/8:0); catalyst: 1-Acyl-sn-glycerol-3-phosphate acyltransferase epsilon

Proteins:
Glycerol-3-phosphate dehydrogenase [NAD(+)], cytoplasmic (Gpd1, P13707); Glycerol-3-phosphate dehydrogenase [NAD(+)], cytoplasmic (Gpd1, Q5DTS5); 1-Acyl-sn-glycerol-3-phosphate acyltransferase epsilon (Agpat5, Q9D1E8); 1-acyl-sn-glycerol-3-phosphate acyltransferase epsilon (Agpat5, Q8CGN6); Phosphatidate cytidylyltransferase 2 (Cds2, Q99L43); Phosphatidate cytidylyltransferase 2 (Cds2, Q6NSU1); CDP-diacylglycerol--glycerol-3-phosphate 3-phosphatidyltransferase, mitochondrial (Pgs1, Q8BHF7); CDP-diacylglycerol--glycerol-3-phosphate 3-phosphatidyltransferase, mitochondrial (Pgs1, Q8R4R7); Phosphatidylglycerophosphatase and protein-tyrosine phosphatase 1 (Ptpmt1, Q66GT5); Phosphatidylglycerophosphatase and protein-tyrosine phosphatase 1 (Ptpmt1, Q9D622); Glycerol-3-phosphate acyltransferase; Cardiolipin synthase

Genes in the diagram:
Gpam, Crls1

Metabolites:
CDP-DG(a-13:0/i-20:0); Coenzyme A; Cytidine monophosphate; Cytidine triphosphate; Dihydroxyacetone phosphate; Glycerol 3-phosphate; Hydrogen Ion; LysoPA(8:0/0:0); NAD; NADH; Octanoyl-CoA; PA(8:0/8:0); PG(16:0/16:0); Phosphate; Pyrophosphate; Water

Summary:
Cardiolipin (CL) is an important component of the inner mitochondrial membrane where it constitutes about 20% of the total lipid composition. It is essential for the optimal function of numerous enzymes that are involved in mitochondrial energy metabolism (Wikipedia). Cardiolipin biosynthesis occurs mainly in the mitochondria, but there also exists an alternative synthesis route for CDP-diacylglycerol that takes place in the endoplasmic reticulum. This second route may supplement this pathway. All membrane-localized enzymes are coloured dark green in the image. First, dihydroxyacetone phosphate (or glycerone phosphate) from glycolysis is used by the cytosolic enzyme glycerol-3-phosphate dehydrogenase [NAD(+)] to synthesize sn-glycerol 3-phosphate. Second, the mitochondrial outer membrane enzyme glycerol-3-phosphate acyltransferase esterifies an acyl-group to the sn-1 position of sn-glycerol 3-phosphate to form 1-acyl-sn-glycerol 3-phosphate (lysophosphatidic acid or LPA). Third, the enzyme 1-acyl-sn-glycerol-3-phosphate acyltransferase converts LPA into phosphatidic acid (PA or 1,2-diacyl-sn-glycerol 3-phosphate) by esterifying an acyl-group to the sn-2 position of the glycerol backbone. PA is then transferred to the inner mitochondrial membrane to continue cardiolipin synthesis. Fourth, magnesium-dependent phosphatidate cytidylyltransferase catalyzes the conversion of PA into CDP-diacylglycerol. Fifth, CDP-diacylglycerol--glycerol-3-phosphate 3-phosphatidyltransferase synthesizes phosphatidylglycerophosphate (PGP). Sixth, phosphatidylglycerophosphatase and protein-tyrosine phosphatase dephosphorylates PGP to form phosphatidylglycerol (PG). Last, cardiolipin synthase catalyzes the synthesis of cardiolipin by transferring a phosphatidyl group from a second CDP-diacylglycerol to PG. It requires a divalent metal cation cofactor.